# Ribosome - Tardiphaga sp. vice154
KEGG pathway tarv03010
Organism: Tardiphaga sp. vice154 (Prokaryotes > Bacteria > Alphaproteobacteria > Tardiphaga)
The steps and any description are KEGG's general ones. This genome's genes are matched to them by orthology.
Only part of this genome's gene assignments is listed here.
Class: Genetic Information Processing > Translation

## Genes
* rplK (FIU28_16500): large subunit ribosomal protein L11 [K02867]
* rplN (FIU28_16345): large subunit ribosomal protein L14 [K02874]
* FIU28_16300: 50S ribosomal protein L15 [K02876]
* rplP (FIU28_16360): large subunit ribosomal protein L16 [K02878]
* FIU28_16315: 50S ribosomal protein L18 [K02881]
* rplT (FIU28_01725): large subunit ribosomal protein L20 [K02887]
* rplU (FIU28_02505): large subunit ribosomal protein L21 [K02888]
* rpmD (FIU28_16305): large subunit ribosomal protein L30 [K02907]
* rpmG (FIU28_15805): large subunit ribosomal protein L33 [K02913]
* rpmI (FIU28_01730): large subunit ribosomal protein L35 [K02916]
* rplE (FIU28_16335): large subunit ribosomal protein L5 [K02931]
* rpsK (FIU28_16280): small subunit ribosomal protein S11 [K02948]
* rpsM (FIU28_16285): small subunit ribosomal protein S13 [K02952]
* rpsN (FIU28_16330): small subunit ribosomal protein S14 [K02954]
* rpsO (FIU28_00665): small subunit ribosomal protein S15 [K02956]
* rpsP (FIU28_02045): small subunit ribosomal protein S16 [K02959]
* rpsQ (FIU28_16350): small subunit ribosomal protein S17 [K02961]
* rpsR (FIU28_13155): small subunit ribosomal protein S18 [K02963]
* rpsS (FIU28_16375): small subunit ribosomal protein S19 [K02965]
* rpsU (FIU28_22495): small subunit ribosomal protein S21 [K02970]
* rpsC (FIU28_16365): small subunit ribosomal protein S3 [K02982]
* rpsD (FIU28_10370): small subunit ribosomal protein S4 [K02986]
* rpsG (FIU28_16415): small subunit ribosomal protein S7 [K02992]
* rpsH (FIU28_16325): small subunit ribosomal protein S8 [K02994]
* rpsI (FIU28_12315): small subunit ribosomal protein S9 [K02996]
